Generic genome-scale metabolic model of Homo sapiens (saracardoso/Metabolic_Models): Beta oxidation of odd-chain fatty acids (mitochondrial)
Organism: Homo sapiens
38 reactions and 12 genes.

- FAD + heneicosanoyl-CoA -> (2E)-heneicosenoyl-CoA + FADH2 in the mitochondria. Medium-Chain Acyl Coenzyme A Dehydrogenase (EC 1.3.8.7, 1.3.8.8, 1.3.8.9, 1.3.99.-), encoded by ACADVL or ACADL or ACADM or ACAD9.
- (2E)-heneicosenoyl-CoA + H2O -> 3-hydroxyheneicosanoyl-CoA in the mitochondria. Enoyl Coenzyme A Hydratase (EC 4.2.1.17), encoded by HADHA and EHHADH and ECHS1.
- 3-hydroxyheneicosanoyl-CoA + NAD+ -> 3-oxoheneicosanoyl-CoA + H+ + NADH in the mitochondria. 3-Hydroxyacyl Coenzyme A Dehydrogenase (EC 1.1.1.35, 1.1.1.211), encoded by HSD17B10 and HADHA and HADH.
- 3-oxoheneicosanoyl-CoA + CoA -> acetyl-CoA + nonadecanoyl-CoA in the mitochondria. Acetyl Coenzyme A C-Acyltransferase (EC 2.3.1.16, 1.1.1.211), encoded by HADHA and HADHB and ACAA2.
- FAD + nonadecanoyl-CoA -> (2E)-nonadecenoyl-CoA + FADH2 in the mitochondria. Medium-Chain Acyl Coenzyme A Dehydrogenase (EC 1.3.8.7, 1.3.8.8, 1.3.8.9, 1.3.99.-), encoded by ACADVL or ACADL or ACADM or ACAD9.
- (2E)-nonadecenoyl-CoA + H2O -> 3-hydroxynonadecanoyl-CoA in the mitochondria. Enoyl Coenzyme A Hydratase (EC 4.2.1.17), encoded by HADHA and EHHADH and ECHS1.
- 3-hydroxynonadecanoyl-CoA + NAD+ -> 3-oxononadecanoyl-CoA + H+ + NADH in the mitochondria. 3-Hydroxyacyl Coenzyme A Dehydrogenase (EC 1.1.1.35, 1.1.1.211), encoded by HSD17B10 and HADHA and HADH.
- 3-oxononadecanoyl-CoA + CoA -> acetyl-CoA + heptadecanoyl-CoA in the mitochondria. Acetyl Coenzyme A C-Acyltransferase (EC 2.3.1.16, 1.1.1.211), encoded by HADHA and HADHB and ACAA2.
- FAD + heptadecanoyl-CoA -> (2E)-heptadecenoyl-CoA + FADH2 in the mitochondria. Medium-Chain Acyl Coenzyme A Dehydrogenase (EC 1.3.8.7, 1.3.8.8, 1.3.8.9, 1.3.99.-), encoded by ACADVL or ACADL or ACADM or ACAD9.
- (2E)-heptadecenoyl-CoA + H2O -> 3-hydroxyheptadecanoyl-CoA in the mitochondria. Enoyl Coenzyme A Hydratase (EC 4.2.1.17), encoded by HADHA and EHHADH and ECHS1.
- 3-hydroxyheptadecanoyl-CoA + NAD+ -> 3-oxoheptadecanoyl-CoA + H+ + NADH in the mitochondria. 3-Hydroxyacyl Coenzyme A Dehydrogenase (EC 1.1.1.35, 1.1.1.211), encoded by HSD17B10 and HADHA and HADH.
- 3-oxoheptadecanoyl-CoA + CoA -> acetyl-CoA + pentadecanoyl-CoA in the mitochondria. Acetyl Coenzyme A C-Acyltransferase (EC 2.3.1.16, 1.1.1.211), encoded by HADHA and HADHB and ACAA2.
- FAD + pentadecanoyl-CoA -> (2E)-pentadecenoyl-CoA + FADH2 in the mitochondria. Medium-Chain Acyl Coenzyme A Dehydrogenase (EC 1.3.8.7, 1.3.8.8, 1.3.8.9, 1.3.99.-), encoded by ACADVL or ACADL or ACADM or ACAD9.
- (2E)-pentadecenoyl-CoA + H2O -> 3-hydroxypentadecanoyl-CoA in the mitochondria. Enoyl Coenzyme A Hydratase (EC 4.2.1.17), encoded by HADHA and EHHADH and ECHS1.
- 3-hydroxypentadecanoyl-CoA + NAD+ -> 3-oxopentadecanoyl-CoA + H+ + NADH in the mitochondria. 3-Hydroxyacyl Coenzyme A Dehydrogenase (EC 1.1.1.35, 1.1.1.211), encoded by HSD17B10 and HADHA and HADH.
- 3-oxopentadecanoyl-CoA + CoA -> acetyl-CoA + tridecanoyl-CoA in the mitochondria. Acetyl Coenzyme A C-Acyltransferase (EC 2.3.1.16, 1.1.1.211), encoded by HADHA and HADHB and ACAA2.
- FAD + tridecanoyl-CoA -> (2E)-tridecenoyl-CoA + FADH2 in the mitochondria. Medium-Chain Acyl Coenzyme A Dehydrogenase (EC 1.3.8.7, 1.3.8.8, 1.3.8.9, 1.3.99.-), encoded by ACADVL or ACADL or ACADM or ACAD9.
- (2E)-tridecenoyl-CoA + H2O -> 3-hydroxytridecanoyl-CoA in the mitochondria. Enoyl Coenzyme A Hydratase (EC 4.2.1.17), encoded by HADHA and EHHADH and ECHS1.
- 3-hydroxytridecanoyl-CoA + NAD+ -> 3-oxotridecanoyl-CoA + H+ + NADH in the mitochondria. 3-Hydroxyacyl Coenzyme A Dehydrogenase (EC 1.1.1.35, 1.1.1.211), encoded by HSD17B10 and HADHA and HADH.
- 3-oxotridecanoyl-CoA + CoA -> acetyl-CoA + undecanoyl-CoA in the mitochondria. Acetyl Coenzyme A C-Acyltransferase (EC 2.3.1.16, 1.1.1.211), encoded by HADHA and HADHB and ACAA2.
- FAD + undecanoyl-CoA -> (2E)-undecenoyl-CoA + FADH2 in the mitochondria. Medium-Chain Acyl Coenzyme A Dehydrogenase (EC 1.3.8.7, 1.3.99.-), encoded by ACADM or ACAD9.
- (2E)-undecenoyl-CoA + H2O -> 3-hydroxyundecanoyl-CoA in the mitochondria. Enoyl Coenzyme A Hydratase (EC 4.2.1.17), encoded by HADHA and EHHADH and ECHS1.
- 3-hydroxyundecanoyl-CoA + NAD+ -> 3-oxoundecanoyl-CoA + H+ + NADH in the mitochondria. 3-Hydroxyacyl Coenzyme A Dehydrogenase (EC 1.1.1.35, 1.1.1.211), encoded by HSD17B10 and HADHA and HADH.
- 3-oxoundecanoyl-CoA + CoA -> acetyl-CoA + nonanoyl-CoA in the mitochondria. Acetyl Coenzyme A C-Acyltransferase (EC 2.3.1.16, 1.1.1.211), encoded by HADHA and HADHB and ACAA2.
- FAD + nonanoyl-CoA -> (2E)-nonenoyl-CoA + FADH2 in the mitochondria. Medium-Chain Acyl Coenzyme A Dehydrogenase (EC 1.3.8.7, 1.3.99.-), encoded by ACADM or ACAD9.
- (2E)-nonenoyl-CoA + H2O -> 3-hydroxynonanoyl-CoA in the mitochondria. Enoyl Coenzyme A Hydratase (EC 4.2.1.17), encoded by HADHA and EHHADH and ECHS1.
- 3-hydroxynonanoyl-CoA + NAD+ -> 3-oxononanoyl-CoA + H+ + NADH in the mitochondria. 3-Hydroxyacyl Coenzyme A Dehydrogenase (EC 1.1.1.35, 1.1.1.211), encoded by HSD17B10 and HADHA and HADH.
- 3-oxononanoyl-CoA + CoA -> acetyl-CoA + heptanoyl-CoA in the mitochondria. Acetyl Coenzyme A C-Acyltransferase (EC 2.3.1.16, 1.1.1.211), encoded by HADHA and HADHB and ACAA2.
- FAD + heptanoyl-CoA -> (2E)-heptenoyl-CoA + FADH2 in the mitochondria. Medium-Chain Acyl Coenzyme A Dehydrogenase (EC 1.3.8.7, 1.3.99.-), encoded by ACADM or ACAD9.
- (2E)-heptenoyl-CoA + H2O -> 3-hydroxyheptanoyl-CoA in the mitochondria. Enoyl Coenzyme A Hydratase (EC 4.2.1.17), encoded by HADHA and EHHADH and ECHS1.
- 3-hydroxyheptanoyl-CoA + NAD+ -> 3-oxoheptanoyl-CoA + H+ + NADH in the mitochondria. 3-Hydroxyacyl Coenzyme A Dehydrogenase (EC 1.1.1.35, 1.1.1.211), encoded by HSD17B10 and HADHA and HADH.
- 3-oxoheptanoyl-CoA + CoA -> acetyl-CoA + pentanoyl-CoA in the mitochondria. Acetyl Coenzyme A C-Acyltransferase (EC 2.3.1.16, 1.1.1.211), encoded by HADHA and HADHB and ACAA2.
- FAD + pentanoyl-CoA -> (2E)-pentenoyl-CoA + FADH2 in the mitochondria. 2-Methyl-Branched-Chain-Enoyl Coenzyme A Reductase (EC 1.3.8.5), encoded by ACADSB.
- (2E)-pentenoyl-CoA + H2O -> 3-hydroxypentanoyl-CoA in the mitochondria. Enoyl Coenzyme A Hydratase (EC 4.2.1.17), encoded by HADHA and EHHADH and ECHS1.
- 3-hydroxypentanoyl-CoA + NAD+ -> 3-oxopentanoyl-CoA + H+ + NADH in the mitochondria. 3-Hydroxyacyl Coenzyme A Dehydrogenase (EC 1.1.1.35, 1.1.1.211), encoded by HSD17B10 and HADHA and HADH.
- 3-oxopentanoyl-CoA + CoA -> acetyl-CoA + propanoyl-CoA in the mitochondria. Acetyl Coenzyme A C-Acyltransferase (EC 2.3.1.16, 1.1.1.211), encoded by HADHA and HADHB and ACAA2.
- (10Z)-heptadecenoyl-CoA + 7 CoA + 6 FAD + 7 H2O + 7 NAD+ -> 7 acetyl-CoA + 6 FADH2 + 7 H+ + 7 NADH + propanoyl-CoA in the mitochondria. HMR 3396, no gene assigned.
- 9-heptadecenoyl-CoA + 7 CoA + 6 FAD + 7 H2O + 7 NAD+ -> 7 acetyl-CoA + 6 FADH2 + 7 H+ + 7 NADH + propanoyl-CoA in the mitochondria. HMR 3397, no gene assigned.